A KEGG organism pathway
Organism: Clostridium pasteurianum BC1 (Prokaryotes > Bacteria > Clostridia > Clostridium)
The steps and any description are KEGG's general ones. This genome's genes are matched to them by orthology.

Reaction sequence 1
Step 1: Uroporphyrinogen III => Precorrin 2. 2 S-Adenosyl-L-methionine + Uroporphyrinogen III <=> 2 S-Adenosyl-L-homocysteine + Precorrin 2 (R03194, EC 2.1.1.107). Catalysed by uroporphyrinogen III methyltransferase / synthase: Clopa_4337.
Step 2: Precorrin 2 => Sirohydrochlorin. Precorrin 2 + NAD+ <=> Sirohydrochlorin + NADH + H+ (R03947, EC 1.3.1.76). Catalysed by precorrin-2 dehydrogenase: Clopa_4355.
Step 3: Sirohydrochlorin => Cobalt-sirohydrochlorin. Sirohydrochlorin + Cobalt ion <=> Cobalt-sirohydrochlorin + 2 H+ (R05807, EC 4.99.1.3). Catalysed by sirohydrochlorin cobaltochelatase: Clopa_1203.
Step 4: Cobalt-sirohydrochlorin => Cobalt-factor III. Cobalt-sirohydrochlorin + S-Adenosyl-L-methionine <=> Cobalt-factor III + S-Adenosyl-L-homocysteine (R05808, EC 2.1.1.151). Catalysed by precorrin-2/cobalt-factor-2 C20-methyltransferase: Clopa_1217.
Step 5: Cobalt-factor III => Cobalt-precorrin 4. S-Adenosyl-L-methionine + Cobalt-factor III + Reduced acceptor <=> S-Adenosyl-L-homocysteine + Cobalt-precorrin 4 + Acceptor (R11580, EC 2.1.1.272). Catalysed by precorrin-3B C17-methyltransferase / cobalt-factor III methyltransferase: Clopa_1220.
Step 6: Cobalt-precorrin 4 => Cobalt-precorrin 5A. Cobalt-precorrin 4 + S-Adenosyl-L-methionine <=> Cobalt-precorrin 5A + S-Adenosyl-L-homocysteine (R05810, EC 2.1.1.271). Catalysed by precorrin-4/cobalt-precorrin-4 C11-methyltransferase: Clopa_1218.
Step 7: Cobalt-precorrin 5A => Cobalt-precorrin 5B. Cobalt-precorrin 5A + H2O <=> Cobalt-precorrin 5B + Acetaldehyde (R07772, EC 3.7.1.12). Catalysed by cobalt-precorrin 5A hydrolase: Clopa_1219.
Step 8: Cobalt-precorrin 5B => Cobalt-precorrin 6. Cobalt-precorrin 5B + S-Adenosyl-L-methionine <=> Cobalt-precorrin 6 + S-Adenosyl-L-homocysteine (R07773, EC 2.1.1.195). Catalysed by cobalt-precorrin-5B (C1)-methyltransferase: Clopa_1213.
Step 9: Cobalt-precorrin 6 => Cobalt-dihydro-precorrin 6. Cobalt-precorrin 6 + NADH + H+ <=> Cobalt-dihydro-precorrin 6 + NAD+ (R05812, EC 1.3.1.106). Catalysed by precorrin-6A/cobalt-precorrin-6A reductase: Clopa_1221.
Step 10: Cobalt-dihydro-precorrin 6 => Cobalt-precorrin 7. Cobalt-dihydro-precorrin 6 + S-Adenosyl-L-methionine <=> Cobalt-precorrin 7 + S-Adenosyl-L-homocysteine + CO2 (R07774, EC 2.1.1.196). Catalysed by cobalt-precorrin-6B (C15)-methyltransferase: Clopa_1216.
Step 11: Cobalt-precorrin 7 => Cobalt-precorrin 8. Cobalt-precorrin 7 + S-Adenosyl-L-methionine <=> Cobalt-precorrin 8 + S-Adenosyl-L-homocysteine (R07775, EC 2.1.1.289). Catalysed by cobalt-precorrin-7 (C5)-methyltransferase: Clopa_1215.
Step 12: Cobalt-precorrin 8 <=> Cobyrinate (R05814, EC 5.4.99.60). Catalysed by precorrin-8X/cobalt-precorrin-8 methylmutase: Clopa_1212.
Step 13: Cobyrinate => Cob(II)yrinate a,c diamide. Cobyrinate + 2 L-Glutamine + 2 ATP + 2 H2O <=> Cob(II)yrinate a,c diamide + 2 L-Glutamate + 2 ADP + 2 Orthophosphate (R05815, EC 6.3.5.11). Catalysed by cobyrinic acid a,c-diamide synthase: Clopa_1210.

Reaction sequence 2
Step 1: Cob(II)yrinate a,c diamide => Adenosyl cobyrinate a,c diamide. 2 ATP + 2 Cob(II)yrinate a,c diamide + [Reduced NADPH---hemoprotein reductase] <=> 2 Triphosphate + 2 Adenosyl cobyrinate a,c diamide + [Oxidized NADPH---hemoprotein reductase] (R12184, EC 2.5.1.17). Catalysed by cob(I)alamin adenosyltransferase: Clopa_1209.
Step 2: Adenosyl cobyrinate a,c diamide => Adenosyl cobyrinate hexaamide. Adenosyl cobyrinate a,c diamide + 4 L-Glutamine + 4 ATP + 4 H2O <=> Adenosyl cobyrinate hexaamide + 4 L-Glutamate + 4 Orthophosphate + 4 ADP (R05225, EC 6.3.5.10). Catalysed by adenosylcobyric acid synthase: Clopa_1204.
Step 3: Adenosyl cobyrinate hexaamide => Adenosyl cobinamide. ATP + Adenosyl cobyrinate hexaamide + (R)-1-Aminopropan-2-ol <=> ADP + Orthophosphate + Adenosyl cobinamide (R07302, EC 6.3.1.10). Catalysed by adenosylcobinamide-phosphate synthase: Clopa_1205.
Step 4: Adenosyl cobinamide => Adenosyl cobinamide phosphate. Adenosyl cobinamide + ATP <=> Adenosyl cobinamide phosphate + ADP (R05221, EC 2.7.1.156). Catalysed by adenosylcobinamide kinase / adenosylcobinamide-phosphate guanylyltransferase: Clopa_4111. Alternatively: Adenosyl cobinamide + GTP <=> Adenosyl cobinamide phosphate + GDP (R06558, EC 2.7.1.156). Catalysed by adenosylcobinamide kinase / adenosylcobinamide-phosphate guanylyltransferase: Clopa_4111.
  Alternative to steps 3-4: Adenosyl cobyrinate hexaamide => Adenosyl cobinamide phosphate. Adenosyl cobyrinate hexaamide + D-1-Aminopropan-2-ol O-phosphate + ATP <=> Adenosyl cobinamide phosphate + ADP + Orthophosphate (R06529, EC 6.3.1.10). Catalysed by adenosylcobinamide-phosphate synthase: Clopa_1205.
Step 5: Adenosyl cobinamide phosphate => Adenosine-GDP-cobinamide. Adenosyl cobinamide phosphate + GTP <=> Adenosine-GDP-cobinamide + Diphosphate (R05222, EC 2.7.7.62). Catalysed by adenosylcobinamide kinase / adenosylcobinamide-phosphate guanylyltransferase: Clopa_4111.
Step 6: New starting compound: Dimethylbenzimidazole => N1-(5-Phospho-alpha-D-ribosyl)-5,6-dimethylbenzimidazole. Nicotinate D-ribonucleotide + Dimethylbenzimidazole <=> Nicotinate + N1-(5-Phospho-alpha-D-ribosyl)-5,6-dimethylbenzimidazole + H+ (R04148, EC 2.4.2.21). Catalysed by nicotinate-nucleotide--dimethylbenzimidazole phosphoribosyltransferase: Clopa_4112.
Step 7: N1-(5-Phospho-alpha-D-ribosyl)-5,6-dimethylbenzimidazole => alpha-Ribazole. N1-(5-Phospho-alpha-D-ribosyl)-5,6-dimethylbenzimidazole + H2O <=> alpha-Ribazole + Orthophosphate (R04594, EC 3.1.3.73). Catalysed by alpha-ribazole phosphatase: Clopa_4109.
Step 8: Adenosine-GDP-cobinamide + alpha-Ribazole => Cobamide coenzyme. Cobamide coenzyme + GMP <=> Adenosine-GDP-cobinamide + alpha-Ribazole (R05223, EC 2.7.8.26). Catalysed by adenosylcobinamide-GDP ribazoletransferase: Clopa_4110.

Reaction sequence 3
Step 1: Siroheme => 12,18-Didecarboxysiroheme. Siroheme <=> 12,18-Didecarboxysiroheme + 2 CO2 (R12000, EC 4.1.1.111). Catalysed by siroheme decarboxylase: Clopa_0540, Clopa_0541.
Step 2: 12,18-Didecarboxysiroheme <=> Fe-coproporphyrin III (R12001). Catalysed by Fe-coproporphyrin III synthase: Clopa_0538.
Step 3: Fe-coproporphyrin III => Heme. Fe-coproporphyrin III + 2 S-Adenosyl-L-methionine <=> Heme + 2 CO2 + 2 5'-Deoxyadenosine + 2 L-Methionine (R12002, EC 1.3.98.6). Catalysed by AdoMet-dependent heme synthase: Clopa_0539.

Reaction sequence 4 (genes listed for only part of it)
Step 1: L-Glutamate => L-Glutamyl-tRNA(Glu). tRNA(Glu) + L-Glutamate + ATP <=> L-Glutamyl-tRNA(Glu) + Diphosphate + AMP (R05578, EC 6.1.1.17). Catalysed by glutamyl-tRNA synthetase: Clopa_3348.
Step 2: L-Glutamyl-tRNA(Glu) => (S)-4-Amino-5-oxopentanoate. L-Glutamyl-tRNA(Glu) + NADPH + H+ <=> (S)-4-Amino-5-oxopentanoate + tRNA(Glu) + NADP+ (R04109, EC 1.2.1.70). Catalysed by glutamyl-tRNA reductase: Clopa_4339.
Step 3: (S)-4-Amino-5-oxopentanoate => 5-Aminolevulinate. 5-Aminolevulinate <=> (S)-4-Amino-5-oxopentanoate (R02272, EC 5.4.3.8). Catalysed by glutamate-1-semialdehyde 2,1-aminomutase: Clopa_4336.
Step 4: 5-Aminolevulinate => Porphobilinogen. 2 5-Aminolevulinate <=> Porphobilinogen + 2 H2O (R00036, EC 4.2.1.24). Catalysed by porphobilinogen synthase: Clopa_1199.
Step 5: Porphobilinogen => Hydroxymethylbilane. 4 Porphobilinogen + H2O <=> Hydroxymethylbilane + 4 Ammonia (R00084, EC 2.5.1.61). Catalysed by hydroxymethylbilane synthase: Clopa_4338.
Step 6: Hydroxymethylbilane => Uroporphyrinogen III. Hydroxymethylbilane <=> Uroporphyrinogen III + H2O (R03165, EC 4.2.1.75). Catalysed by uroporphyrinogen III methyltransferase / synthase: Clopa_4337.
Step 7: Uroporphyrinogen III => Coproporphyrinogen III. Reaction R03197. No gene is listed for this step.
Step 8: Coproporphyrinogen III => Protoporphyrinogen IX. Reaction R03220 or R06895. No gene is listed for this step.
Step 9: Protoporphyrinogen IX => Protoporphyrin. Protoporphyrinogen IX + 3 Quinone <=> Protoporphyrin + 3 Hydroquinone (R09489, EC 1.3.5.3). Catalysed by menaquinone-dependent protoporphyrinogen oxidase: Clopa_0488.
Step 10: Protoporphyrin => Heme. Reaction R00310. No gene is listed for this step.

Reaction sequence 5 (genes listed for only part of it)
Step 1: Uroporphyrinogen III => Precorrin 2. Reaction R03194 (Clopa_4337), as in step 1 of reaction sequence 1.
Step 2: Precorrin 2 => Precorrin 3A. S-Adenosyl-L-methionine + Precorrin 2 <=> S-Adenosyl-L-homocysteine + Precorrin 3A + H+ (R03948, EC 2.1.1.130). Catalysed by precorrin-2/cobalt-factor-2 C20-methyltransferase: Clopa_1217.
Step 3: Precorrin 3A => Precorrin 3B. Reaction R05217. No gene is listed for this step.
Step 4: Precorrin 3B => Precorrin 4. S-Adenosyl-L-methionine + Precorrin 3B <=> S-Adenosyl-L-homocysteine + Precorrin 4 (R05180, EC 2.1.1.131). Catalysed by precorrin-3B C17-methyltransferase / cobalt-factor III methyltransferase: Clopa_1220.
Step 5: Precorrin 4 => Precorrin 5. S-Adenosyl-L-methionine + Precorrin 4 <=> S-Adenosyl-L-homocysteine + Precorrin 5 (R05181, EC 2.1.1.133). Catalysed by precorrin-4/cobalt-precorrin-4 C11-methyltransferase: Clopa_1218.
Step 6: Precorrin 5 => Precorrin 6X. Reaction R05219. No gene is listed for this step.
Step 7: Precorrin 6X => Precorrin 6Y. Precorrin 6Y + NADP+ <=> Precorrin 6X + NADPH + H+ (R05150, EC 1.3.1.54). Catalysed by precorrin-6A/cobalt-precorrin-6A reductase: Clopa_1221.
Step 8: Precorrin 6Y => Precorrin 8X. Reaction R05149. No gene is listed for this step.
Step 9: Precorrin 8X <=> Hydrogenobyrinate (R05177, EC 5.4.99.61). Catalysed by precorrin-8X/cobalt-precorrin-8 methylmutase: Clopa_1212.
Step 10: Hydrogenobyrinate => Hydrogenobyrinate a,c diamide. Hydrogenobyrinate + 2 L-Glutamine + 2 ATP + 2 H2O <=> Hydrogenobyrinate a,c diamide + 2 Orthophosphate + 2 L-Glutamate + 2 ADP (R05224, EC 6.3.5.9). Catalysed by cobyrinic acid a,c-diamide synthase: Clopa_1210.
Step 11: Hydrogenobyrinate a,c diamide => Cob(II)yrinate a,c diamide. Reaction R05227. No gene is listed for this step.

Further reactions
  Cob(I)yrinate a,c diamide => Adenosyl cobyrinate a,c diamide. Cob(I)yrinate a,c diamide + ATP <=> Adenosyl cobyrinate a,c diamide + Triphosphate (R05220, EC 2.5.1.17). Catalysed by cob(I)alamin adenosyltransferase: Clopa_1209.
  Fe2+ => Fe3+. Oxygen + 4 Fe2+ + 4 H+ <=> 4 Fe3+ + 2 H2O (R00078, EC 1.16.3.1). Catalysed by bacterioferritin: Clopa_3646.
  Cob(I)alamin => Cobamide coenzyme. ATP + Cob(I)alamin <=> Triphosphate + Cobamide coenzyme (R01492, EC 2.5.1.17). Catalysed by cob(I)alamin adenosyltransferase: Clopa_1209.
  L-Threonine => L-Threonine O-3-phosphate. L-Threonine + ATP <=> L-Threonine O-3-phosphate + ADP (R06531, EC 2.7.1.177). Catalysed by L-threonine kinase: Clopa_1225.
  L-Threonine O-3-phosphate => D-1-Aminopropan-2-ol O-phosphate. L-Threonine O-3-phosphate <=> D-1-Aminopropan-2-ol O-phosphate + CO2 (R06530, EC 4.1.1.81). Catalysed by threonine-phosphate decarboxylase: Clopa_1208.
  Cobinamide => Adenosyl cobinamide. ATP + Cobinamide <=> Triphosphate + Adenosyl cobinamide (R07268, EC 2.5.1.17). Catalysed by cob(I)alamin adenosyltransferase: Clopa_1209.

This pathway is Porphyrin metabolism - Clostridium pasteurianum BC1.
KEGG pathway cpas00860
Class: Metabolism > Metabolism of cofactors and vitamins

Modules complete in this genome
  Cobalamin biosynthesis, cobyrinate a,c-diamide => cobalamin (M00122)
  Heme biosynthesis, archaea, siroheme => heme (M00847)
  Cobalamin biosynthesis, anaerobic, uroporphyrinogen III => sirohydrochlorin => cobyrinate a,c-diamide (M00924)
